A KEGG organism pathway
Organism: Prochlorococcus marinus MIT 9211 (Prokaryotes > Bacteria > Cyanobacteriota > Prochlorococcus) (part 4 of 5)
Genes are placed on KEGG's reference pathway by orthology. The organism may not use every step.

[Further reactions]
- UDP-3-O-(3-hydroxytetradecanoyl)-N-acetylglucosamine <=> UDP-3-O-(3-hydroxytetradecanoyl)-D-glucosamine. UDP-3-O-(3-hydroxytetradecanoyl)-N-acetylglucosamine + H2O <=> UDP-3-O-(3-hydroxytetradecanoyl)-D-glucosamine + Acetate (R04587, EC 3.5.1.108). Catalysed by UDP-3-O-[3-hydroxymyristoyl] N-acetylglucosamine deacetylase: lpxC (P9211_13911).
- UDP-3-O-(3-hydroxytetradecanoyl)-D-glucosamine <=> UDP-2,3-bis(3-hydroxytetradecanoyl)glucosamine. UDP-3-O-(3-hydroxytetradecanoyl)-D-glucosamine + (3R)-3-Hydroxytetradecanoyl-[acyl-carrier protein] <=> UDP-2,3-bis(3-hydroxytetradecanoyl)glucosamine + Acyl-carrier protein (R04550, EC 2.3.1.191). Catalysed by UDP-3-O-[3-hydroxymyristoyl] glucosamine N-acyltransferase: lpxD (P9211_09741).
- UDP-2,3-bis(3-hydroxytetradecanoyl)glucosamine + Lipid X <=> Lipid A disaccharide. UDP-2,3-bis(3-hydroxytetradecanoyl)glucosamine + Lipid X <=> UDP + Lipid A disaccharide (R04606, EC 2.4.1.182). Catalysed by lipid-A-disaccharide synthase: lpxB (P9211_13881).
- Chorismate <=> 4-Hydroxybenzoate. 4-Hydroxybenzoate + Pyruvate <=> Chorismate (R01302, EC 4.1.3.40). Catalysed by chorismate lyase: P9211_18031.
- 4-Hydroxybenzoate + all-trans-Polyprenyl diphosphate <=> 4-Hydroxy-3-polyprenylbenzoate. all-trans-Polyprenyl diphosphate + 4-Hydroxybenzoate <=> 4-Hydroxy-3-polyprenylbenzoate + Diphosphate (R05000, EC 2.5.1.39). Catalysed by 4-hydroxybenzoate polyprenyltransferase: ubiA (P9211_04571).
- 4-Hydroxy-3-polyprenylbenzoate <=> 2-Polyprenylphenol. 2-Polyprenylphenol + CO2 <=> 4-Hydroxy-3-polyprenylbenzoate (R04985, EC 4.1.1.98). Catalysed by 4-hydroxy-3-polyprenylbenzoate decarboxylase: ubiD (P9211_10361); flavin prenyltransferase: ubiX.
- 2-Polyprenyl-6-methoxyphenol <=> 2-Methoxy-6-all-trans-polyprenyl-1,4-benzoquinol. 2-Polyprenyl-6-methoxyphenol + Oxygen <=> 2-Methoxy-6-all-trans-polyprenyl-1,4-benzoquinol + H2O (R12658, EC 1.14.13.-). Catalysed by 2-octaprenyl-6-methoxyphenol hydroxylase: ubiH (P9211_09331).
- N-Succinyl-2-L-amino-6-oxoheptanedioate <=> N-Succinyl-LL-2,6-diaminoheptanedioate. N-Succinyl-LL-2,6-diaminoheptanedioate + 2-Oxoglutarate <=> N-Succinyl-2-L-amino-6-oxoheptanedioate + L-Glutamate (R04475, EC 2.6.1.17). Catalysed by acetylornithine/N-succinyldiaminopimelate aminotransferase: argD.
- Coproporphyrin III <=> Fe-coproporphyrin III. Fe-coproporphyrin III + 2 H+ <=> Coproporphyrin III + Fe2+ (R11329, EC 4.99.1.9). Catalysed by protoporphyrin/coproporphyrin ferrochelatase: hemH.
- Oxaloacetate + Propanoyl-CoA <=> 2-Methylcitrate. 2-Methylcitrate + CoA <=> Propanoyl-CoA + Oxaloacetate + H2O (R00931, EC 2.3.3.5). Catalysed by 2-methylcitrate synthase: gltA.
- (Z)-But-2-ene-1,2,3-tricarboxylate <=> (2S,3R)-3-Hydroxybutane-1,2,3-tricarboxylate. (2S,3R)-3-Hydroxybutane-1,2,3-tricarboxylate <=> (Z)-But-2-ene-1,2,3-tricarboxylate + H2O (R04425, EC 4.2.1.99). Catalysed by aconitate hydratase 2 / 2-methylisocitrate dehydratase: acnB.
- L-Leucine <=> 4-Methyl-2-oxopentanoate. L-Leucine + 2-Oxoglutarate <=> 4-Methyl-2-oxopentanoate + L-Glutamate (R01090, EC 2.6.1.42). Catalysed by branched-chain amino acid aminotransferase: ilvE, P9211_18261.
- D-Mannose 1-phosphate <=> GDP-mannose. GTP + D-Mannose 1-phosphate <=> Diphosphate + GDP-mannose (R00885, EC 2.7.7.13). Catalysed by mannose-1-phosphate guanylyltransferase: P9211_01681; mannose-1-phosphate guanylyltransferase: manC (P9211_17301).
- Oxaloacetate <=> L-Aspartate. L-Aspartate + 2-Oxoglutarate <=> Oxaloacetate + L-Glutamate (R00355, EC 2.6.1.1). Catalysed by aspartate aminotransferase: aspC.
- Anthraniloyl-CoA <=> 2-Methylquinolin-4-ol. Anthraniloyl-CoA + 2 Malonyl-CoA <=> 2-Methylquinolin-4-ol + 3 CO2 + 3 CoA (R12049, EC 2.3.1.-). Catalysed by acyl carrier protein: acpP (P9211_17331).
- Indoleglycerol phosphate <=> Indole. Indoleglycerol phosphate <=> Indole + D-Glyceraldehyde 3-phosphate (R02340, EC 4.2.1.20). Catalysed by tryptophan synthase alpha chain: trpA; tryptophan synthase beta chain: trpB.
- Acetate <=> Acetyl-CoA. ATP + Acetate + CoA <=> AMP + Diphosphate + Acetyl-CoA (R00235, EC 6.2.1.1). Catalysed by acetyl-CoA synthetase: acs (P9211_10301).
- 5,10-Methylenetetrahydrofolate <=> 5-Methyltetrahydrofolate. 5-Methyltetrahydrofolate + NAD+ <=> 5,10-Methylenetetrahydrofolate + NADH + H+ (R07168, EC 1.5.1.54). Catalysed by methylenetetrahydrofolate reductase (NADH): metF (P9211_01691).
- O-Phospho-4-hydroxy-L-threonine <=> 2-Amino-3-oxo-4-phosphonooxybutyrate. O-Phospho-4-hydroxy-L-threonine + NAD+ <=> 2-Amino-3-oxo-4-phosphonooxybutyrate + NADH + H+ (R05681, EC 1.1.1.262). Catalysed by 4-hydroxythreonine-4-phosphate dehydrogenase: pdxA (P9211_00281).
- 2-Amino-3-oxo-4-phosphonooxybutyrate <=> 3-Amino-2-oxopropyl phosphate. 2-Amino-3-oxo-4-phosphonooxybutyrate <=> 3-Amino-2-oxopropyl phosphate + CO2 (R07406, EC 1.1.1.262). Catalysed by 4-hydroxythreonine-4-phosphate dehydrogenase: pdxA.
- 3-Amino-2-oxopropyl phosphate <=> Pyridoxine phosphate. 3-Amino-2-oxopropyl phosphate + 1-Deoxy-D-xylulose 5-phosphate <=> Pyridoxine phosphate + Orthophosphate + 2 H2O (R05838, EC 2.6.99.2). Catalysed by pyridoxine 5-phosphate synthase: pdxJ (P9211_10801).
- Thiamin monophosphate <=> Thiamine. Thiamin monophosphate + H2O <=> Thiamine + Orthophosphate (R02135, EC 3.1.3.100). Catalysed by ribosome biogenesis GTPase / thiamine phosphate phosphatase: P9211_00191.
- 2-trans,6-trans-Farnesal <=> Farnesoic acid. 2-trans,6-trans-Farnesal + NAD+ + H2O <=> Farnesoic acid + NADH + H+ (R08146, EC 1.2.1.3). Catalysed by aldehyde dehydrogenase (NAD+): P9211_03681.
- Starch <=> Maltodextrin. Starch + n H2O <=> (n+1) Maltodextrin (R11261, EC 3.2.1.68). Catalysed by isoamylase: glgX (P9211_13761).
- L-Threonine <=> 2-Oxobutanoate. L-Threonine <=> 2-Oxobutanoate + Ammonia (R00996, EC 4.3.1.19). Catalysed by threonine dehydratase: ilvA (P9211_08511).
- 7,8-Dihydroneopterin 3'-triphosphate <=> 6-Pyruvoyltetrahydropterin. 7,8-Dihydroneopterin 3'-triphosphate <=> 6-Pyruvoyltetrahydropterin + Triphosphate (R04286, EC 4.2.3.12). Catalysed by 6-pyruvoyltetrahydropterin/6-carboxytetrahydropterin synthase: P9211_01221, P9211_05831.
- Ammonia <=> L-Glutamine. ATP + L-Glutamate + Ammonia <=> ADP + Orthophosphate + L-Glutamine (R00253, EC 6.3.1.2). Catalysed by glutamine synthetase: glnA (P9211_10271).
- (2R)-O-Phospho-3-sulfolactate <=> (2R)-3-Sulfolactate. (2R)-O-Phospho-3-sulfolactate + H2O <=> (2R)-3-Sulfolactate + Orthophosphate (R05789, EC 3.1.3.71). Catalysed by 2-phosphosulfolactate phosphatase: P9211_10351.
- L-Tyrosine <=> 3-(4-Hydroxyphenyl)pyruvate. L-Tyrosine + 2-Oxoglutarate <=> 3-(4-Hydroxyphenyl)pyruvate + L-Glutamate (R00734, EC 2.6.1.1, 2.6.1.9). Catalysed by aspartate aminotransferase: aspC; histidinol-phosphate aminotransferase: P9211_02041.
- L-Serine <=> Pyruvate. L-Serine <=> Pyruvate + Ammonia (R00220, EC 4.3.1.19). Catalysed by threonine dehydratase: ilvA.
- 3-Aminopropanal <=> beta-Alanine. 3-Aminopropanal + NAD+ + H2O <=> beta-Alanine + NADH + H+ (R00904, EC 1.2.1.3). Catalysed by aldehyde dehydrogenase (NAD+): P9211_03681.
- 8-Amino-7-(carboxyamino)nonanoate <=> Dethiobiotin. 8-Amino-7-(carboxyamino)nonanoate + ATP <=> Dethiobiotin + ADP + Orthophosphate (R12934, EC 6.3.3.3). Catalysed by dethiobiotin synthetase: bioD.
- GDP-4-dehydro-6-deoxy-D-mannose <=> GDP-4-amino-4,6-dideoxy-alpha-D-mannose. GDP-4-amino-4,6-dideoxy-alpha-D-mannose + 2-Oxoglutarate <=> GDP-4-dehydro-6-deoxy-D-mannose + L-Glutamate (R10460, EC 2.6.1.102). Catalysed by perosamine synthetase: P9211_12411.
- 1D-myo-Inositol 3-phosphate <=> myo-Inositol. 1D-myo-Inositol 3-phosphate + H2O <=> myo-Inositol + Orthophosphate (R01187, EC 3.1.3.25). Catalysed by myo-inositol-1(or 4)-monophosphatase: P9211_01091, suhB (P9211_08621).
- N4-Acetylaminobutanal <=> 4-Acetamidobutanoate. N4-Acetylaminobutanal + NAD+ + H2O <=> 4-Acetamidobutanoate + NADH + H+ (R05050, EC 1.2.1.3). Catalysed by aldehyde dehydrogenase (NAD+): P9211_03681.
- 3-Deoxy-D-manno-octulosonate <=> CMP-3-deoxy-D-manno-octulosonate. CTP + 3-Deoxy-D-manno-octulosonate <=> Diphosphate + CMP-3-deoxy-D-manno-octulosonate (R03351, EC 2.7.7.38). Catalysed by 3-deoxy-manno-octulosonate cytidylyltransferase (CMP-KDO synthetase): kdsB (P9211_12971).
- UDP-alpha-D-galactose <=> UDP-glucose. UDP-glucose <=> UDP-alpha-D-galactose (R00291, EC 5.1.3.2). Catalysed by UDP-glucose 4-epimerase: galE (P9211_12831), P9211_12941.
- 1-Acyl-sn-glycerol 3-phosphate <=> Phosphatidate. Phosphatidate + CoA <=> 1-Acyl-sn-glycerol 3-phosphate + Acyl-CoA (R02241, EC 2.3.1.51). Catalysed by 1-acyl-sn-glycerol-3-phosphate acyltransferase: P9211_01521.
- dTDP-4-oxo-6-deoxy-D-glucose <=> dTDP-4-dehydro-beta-L-rhamnose (R06514, EC 5.1.3.13). Catalysed by dTDP-4-dehydrorhamnose 3,5-epimerase: P9211_12921.
- 2,5-Dioxopentanoate <=> 2-Oxoglutarate. 2,5-Dioxopentanoate + NADP+ + H2O <=> 2-Oxoglutarate + NADPH + H+ (R00264, EC 1.2.1.3). Catalysed by aldehyde dehydrogenase (NAD+): P9211_03681.
- (S)-1-Pyrroline-5-carboxylate <=> L-Proline. L-Proline + NAD+ <=> (S)-1-Pyrroline-5-carboxylate + NADH + H+ (R01248, EC 1.5.1.2). Catalysed by pyrroline-5-carboxylate reductase: proC.
- 4-Amino-5-hydroxymethyl-2-methylpyrimidine diphosphate + 4-Methyl-5-(2-phosphooxyethyl)thiazole <=> Thiamin monophosphate. 4-Amino-5-hydroxymethyl-2-methylpyrimidine diphosphate + 4-Methyl-5-(2-phosphooxyethyl)thiazole <=> Diphosphate + Thiamin monophosphate (R03223, EC 2.5.1.3). Catalysed by thiamine-phosphate pyrophosphorylase: thiE.
- delta-Carotene <=> alpha-Carotene (R06962, EC 5.5.1.19). Catalysed by lycopene beta-cyclase: P9211_07411, P9211_11261.
- 1,6-Anhydro-N-acetyl-beta-muramate <=> N-Acetylmuramic acid 6-phosphate. ATP + 1,6-Anhydro-N-acetyl-beta-muramate + H2O <=> ADP + N-Acetylmuramic acid 6-phosphate (R12755, EC 2.7.1.170). Catalysed by anhydro-N-acetylmuramic acid kinase: P9211_00951.
- 3-Phospho-D-glycerate <=> 3-Phosphonooxypyruvate. 3-Phospho-D-glycerate + NAD+ <=> 3-Phosphonooxypyruvate + NADH + H+ (R01513, EC 1.1.1.95). Catalysed by D-3-phosphoglycerate dehydrogenase / 2-oxoglutarate reductase: serA (P9211_14091).
- L-Arogenate <=> L-Tyrosine. L-Arogenate + NADP+ <=> L-Tyrosine + CO2 + NADPH + H+ (R00733, EC 1.3.1.78). Catalysed by arogenate dehydrogenase (NADP+): tyrA (P9211_16841).
- Phosphatidate <=> CDP-diacylglycerol. CTP + Phosphatidate <=> Diphosphate + CDP-diacylglycerol (R01799, EC 2.7.7.41). Catalysed by phosphatidate cytidylyltransferase: cdsA (P9211_11011).
- L-Arogenate <=> L-Phenylalanine. L-Arogenate <=> L-Phenylalanine + H2O + CO2 (R00691, EC 4.2.1.51). Catalysed by prephenate dehydratase: pheA.
- UDP-glucose <=> UDP-6-sulfoquinovose. UDP-glucose + Sulfite <=> UDP-6-sulfoquinovose + H2O (R05775, EC 3.13.1.1). Catalysed by UDP-sulfoquinovose synthase: sqdB (P9211_17921).
- 2,4-Diacetamido-2,4,6-trideoxy-D-mannopyranose <=> N,N'-Diacetyllegionaminate. 2,4-Diacetamido-2,4,6-trideoxy-D-mannopyranose + Phosphoenolpyruvate + H2O <=> N,N'-Diacetyllegionaminate + Orthophosphate (R10304, EC 2.5.1.101). Catalysed by N,N'-diacetyllegionaminate synthase: spsE (P9211_12451).
- gamma-L-Glutamyl-L-cysteine <=> Glutathione. ATP + gamma-L-Glutamyl-L-cysteine + Glycine <=> ADP + Orthophosphate + Glutathione (R00497, EC 6.3.2.3). Catalysed by glutathione synthase: gshB (P9211_01961).
- 2-Methyl-6-solanyl-1,4-benzoquinol <=> Plastoquinol-9. S-Adenosyl-L-methionine + 2-Methyl-6-solanyl-1,4-benzoquinol <=> S-Adenosyl-L-homocysteine + Plastoquinol-9 (R10709, EC 2.1.1.295). Catalysed by MPBQ/MSBQ methyltransferase: P9211_16281.
- UDP-N-acetyl-alpha-D-glucosamine <=> UDP-N-acetyl-D-mannosamine (R00420, EC 5.1.3.14). Catalysed by UDP-N-acetylglucosamine 2-epimerase (non-hydrolysing): wecB (P9211_12441).
- Hexadecanoic acid <=> Palmitoyl-CoA. ATP + Hexadecanoic acid + CoA <=> AMP + Palmitoyl-CoA + Diphosphate (R01280, EC 6.2.1.3). Catalysed by long-chain-fatty-acid---CoA ligase: fadD (P9211_04001).
- Ubiquinone + NADH + H+ => Ubiquinol + NAD+. Ubiquinone + NADH + H+ + 4 H+ <=> Ubiquinol + NAD+ + 4 H+ (R11945, EC 7.1.1.2). Catalysed by NAD(P)H-quinone oxidoreductase subunit 1: ndhA (P9211_01771); NAD(P)H-quinone oxidoreductase subunit 2: ndhB (P9211_04321); NAD(P)H-quinone oxidoreductase subunit 3: ndhC (P9211_03201); NAD(P)H-quinone oxidoreductase subunit 4: P9211_01651, P9211_10561; NAD(P)H-quinone oxidoreductase subunit 4L: ndhE (P9211_01741); NAD(P)H-quinone oxidoreductase subunit 5: ndhF (P9211_01641); NAD(P)H-quinone oxidoreductase subunit 6: ndhG (P9211_01751); NAD(P)H-quinone oxidoreductase subunit H: ndhH (P9211_01901); NAD(P)H-quinone oxidoreductase subunit I: ndhI (P9211_01761); NAD(P)H-quinone oxidoreductase subunit J: ndhJ (P9211_03181); NAD(P)H-quinone oxidoreductase subunit K: ndhK (P9211_03191); NAD(P)H-quinone oxidoreductase subunit M: P9211_01601; NAD(P)H-quinone oxidoreductase subunit N: P9211_16791.
- D-Ribose 5-phosphate <=> 5-Phospho-alpha-D-ribose 1-diphosphate. ATP + D-Ribose 5-phosphate <=> AMP + 5-Phospho-alpha-D-ribose 1-diphosphate (R01049, EC 2.7.6.1). Catalysed by ribose-phosphate pyrophosphokinase: prsA (P9211_11091).
- Plastoquinol + Oxidized plastocyanin => Plastoquinone + Reduced plastocyanin. Plastoquinol + 2 Oxidized plastocyanin + 2 H+ <=> Plastoquinone + 2 Reduced plastocyanin + 4 H+ (R03817, EC 7.1.1.6). Catalysed by cytochrome b6-f complex iron-sulfur subunit: petC (P9211_04631).
- Plastoquinone + H2O => Plastoquinol + Oxygen. 2 H2O + 2 Plastoquinone + 4 hn <=> Oxygen + 2 Plastoquinol (R09503, EC 1.10.3.9). Catalysed by photosystem II P680 reaction center D1 protein: psbA (P9211_02461); photosystem II P680 reaction center D2 protein: psbD (P9211_12331).
- Reduced plastocyanin + Oxidized ferredoxin => Oxidized plastocyanin + Reduced ferredoxin. Reduced plastocyanin + Oxidized ferredoxin + hn <=> Oxidized plastocyanin + Reduced ferredoxin (R09542, EC 1.97.1.12). Catalysed by photosystem I P700 chlorophyll a apoprotein A1: psaA (P9211_16391); photosystem I P700 chlorophyll a apoprotein A2: psaB (P9211_16401); photosystem I iron-sulfur center: psaC (P9211_17321).
- 2-Oxoadipate <=> Glutaryl-CoA. 2-Oxoadipate + CoA + NAD+ <=> Glutaryl-CoA + CO2 + NADH + H+ (R01933, EC 1.2.1.-). Catalysed by dihydrolipoyl dehydrogenase: lpd.
- Malonyl-[acyl-carrier protein] + Hexadecanoyl-[acp] <=> 3-Oxostearoyl-[acp]. Hexadecanoyl-[acp] + Malonyl-[acyl-carrier protein] <=> 3-Oxostearoyl-[acp] + Acyl-carrier protein + CO2 (R07762, EC 2.3.1.179). Catalysed by 3-oxoacyl-[acyl-carrier-protein] synthase II: fabF.
- 3-Oxostearoyl-[acp] <=> (3R)-3-Hydroxyoctadecanoyl-[acyl-carrier protein]. 3-Oxostearoyl-[acp] + NADPH + H+ <=> (3R)-3-Hydroxyoctadecanoyl-[acyl-carrier protein] + NADP+ (R07763, EC 1.1.1.100). Catalysed by 3-oxoacyl-[acyl-carrier protein] reductase: P9211_04541.
- (3R)-3-Hydroxyoctadecanoyl-[acyl-carrier protein] <=> (2E)-Octadecenoyl-[acp]. (3R)-3-Hydroxyoctadecanoyl-[acyl-carrier protein] <=> (2E)-Octadecenoyl-[acp] + H2O (R07764, EC 2.3.1.-, 4.2.1.-). Catalysed by 3-hydroxyacyl-[acyl-carrier-protein] dehydratase: fabZ.
- (2E)-Octadecenoyl-[acp] <=> Octadecanoyl-[acyl-carrier protein]. (2E)-Octadecenoyl-[acp] + NADH + H+ <=> Octadecanoyl-[acyl-carrier protein] + NAD+ (R07765, EC 1.3.1.9). Catalysed by enoyl-[acyl-carrier protein] reductase I: fabI.
- Octanoic acid <=> [Lipoyl-carrier protein E2]-N6-octanoyl-L-lysine. ATP + Octanoic acid + Lipoyl-carrier protein E2 <=> [Lipoyl-carrier protein E2]-N6-octanoyl-L-lysine + AMP + Diphosphate (R12429, EC 6.3.1.20). Catalysed by lipoate---protein ligase: lplA (P9211_05411).
- CoA <=> Acyl-carrier protein. CoA + Apo-[acyl-carrier protein] <=> Adenosine 3',5'-bisphosphate + Acyl-carrier protein (R01625, EC 2.7.8.-). Catalysed by 4'-phosphopantetheinyl transferase: P9211_12431.
- L-Glutamate <=> L-Glutamine. L-Glutamine + H2O <=> L-Glutamate + Ammonia (R00256, EC 3.5.1.2, 6.3.5.5). Catalysed by carbamoyl-phosphate synthase large subunit: carB; carbamoyl-phosphate synthase small subunit: carA; phosphoribosylformylglycinamidine synthase subunit PurQ / glutaminase: P9211_09811.
- L-Glutamate <=> D-Glutamate (R00260, EC 5.1.1.3). Catalysed by glutamate racemase: murI (P9211_10321).
- (4R)-4-Hydroxy-2-oxoglutarate <=> L-erythro-4-Hydroxyglutamate. L-erythro-4-Hydroxyglutamate + 2-Oxoglutarate <=> (4R)-4-Hydroxy-2-oxoglutarate + L-Glutamate (R05052, EC 2.6.1.1). Catalysed by aspartate aminotransferase: aspC.
- L-Serine + Glyoxylate <=> Glycine + Hydroxypyruvate. L-Serine + Pyruvate <=> Hydroxypyruvate + L-Alanine (R00585, EC 2.6.1.51). Catalysed by alanine-glyoxylate transaminase / serine-glyoxylate transaminase / serine-pyruvate transaminase: spt.
- L-Aspartate <=> N-Acetyl-L-aspartate. N-Acetyl-L-aspartate + H2O <=> Acetate + L-Aspartate (R00488, EC 3.5.1.15). Catalysed by aspartoacylase: aspA (P9211_02441).
- Pyruvate <=> (S)-Lactate. (S)-Lactate + 2 Ferricytochrome c <=> Pyruvate + 2 Ferrocytochrome c + 2 H+ (R00196, EC 1.1.2.3). Catalysed by L-lactate dehydrogenase (cytochrome): lldD (P9211_17191).
- Acetate <=> Acetyl adenylate. ATP + Acetate <=> Diphosphate + Acetyl adenylate (R00316, EC 6.2.1.1). Catalysed by acetyl-CoA synthetase: acs.
- Acetyl adenylate <=> Acetyl-CoA. Acetyl adenylate + CoA <=> AMP + Acetyl-CoA (R00236, EC 6.2.1.1). Catalysed by acetyl-CoA synthetase: acs.
- Acetaldehyde <=> Acetate. Acetaldehyde + NAD+ + H2O <=> Acetate + NADH + H+ (R00710, EC 1.2.1.3). Catalysed by aldehyde dehydrogenase (NAD+): P9211_03681.
- Pyruvate <=> Acetyl-CoA. Pyruvate + CoA + NAD+ <=> Acetyl-CoA + CO2 + NADH + H+ (R00209, EC 1.2.1.104). Catalysed by pyruvate dehydrogenase E1 component subunit alpha: acoA (P9211_13351); pyruvate dehydrogenase E1 component subunit beta: pdhB (P9211_07151); dihydrolipoyl dehydrogenase: lpd; pyruvate dehydrogenase E2 component (dihydrolipoyllysine-residue acetyltransferase): odhB (P9211_04031).
- Pyruvate <=> (R)-Lactate. (R)-Lactate + NAD+ <=> Pyruvate + NADH + H+ (R00704, EC 1.1.1.28). Catalysed by D-lactate dehydrogenase (quinone): dld (P9211_13031).
- L-Cysteate <=> 3-Sulfopyruvate. L-Cysteate + 2-Oxoglutarate <=> 3-Sulfopyruvate + L-Glutamate (R02433, EC 2.6.1.1). Catalysed by aspartate aminotransferase: aspC.
- D-Alanine <=> D-Alanyl-D-alanine. ATP + 2 D-Alanine <=> ADP + Orthophosphate + D-Alanyl-D-alanine (R01150, EC 6.3.2.4). Catalysed by D-alanine-D-alanine ligase: ddlA (P9211_13541).
- 3-Sulfinylpyruvate <=> 3-Sulfino-L-alanine. 3-Sulfino-L-alanine + 2-Oxoglutarate <=> 3-Sulfinylpyruvate + L-Glutamate (R02619, EC 2.6.1.1). Catalysed by aspartate aminotransferase: aspC.
- L-Cysteine + [Enzyme]-cysteine <=> [Enzyme]-S-sulfanylcysteine. [Enzyme]-cysteine + L-Cysteine <=> [Enzyme]-S-sulfanylcysteine + L-Alanine (R07460, EC 2.8.1.7). Catalysed by cysteine desulfurase: P9211_01881, P9211_08771.
- Pyruvate <=> (R)-Lactate. (R)-Lactate + Quinone <=> Pyruvate + Hydroquinone (R11591, EC 1.1.5.12). Catalysed by D-lactate dehydrogenase (quinone): dld.
- Mercaptopyruvate <=> L-Cysteine. L-Cysteine + 2-Oxoglutarate <=> Mercaptopyruvate + Glutamate (R00896, EC 2.6.1.1). Catalysed by aspartate aminotransferase: aspC.
- Phosphoenolpyruvate <=> Pyruvate. Nucleoside triphosphate + Pyruvate <=> NDP + Phosphoenolpyruvate (R02320, EC 2.7.1.40). Catalysed by pyruvate kinase: pykF.
- Oxaloacetate <=> L-Aspartate. L-Aspartate + H2O + Oxygen <=> Oxaloacetate + Ammonia + Hydrogen peroxide (R00357, EC 1.4.3.16). Catalysed by L-aspartate oxidase: nadB.
- 2-Oxoglutarate <=> Succinyl-CoA. 2-Oxoglutarate + CoA + NAD+ <=> Succinyl-CoA + CO2 + NADH + H+ (R08549, EC 1.2.1.105). Catalysed by dihydrolipoyl dehydrogenase: lpd.
- D-Glutamate <=> D-Glutamine. D-Glutamine + H2O <=> D-Glutamate + Ammonia (R01579, EC 3.5.1.2). Catalysed by phosphoribosylformylglycinamidine synthase subunit PurQ / glutaminase: P9211_09811.
- (S)-3-Hydroxyisobutyrate <=> (S)-Methylmalonate semialdehyde. (S)-3-Hydroxyisobutyrate + NAD+ <=> (S)-Methylmalonate semialdehyde + NADH + H+ (R05066, EC 1.1.1.31). Catalysed by 3-hydroxyisobutyrate dehydrogenase: mmsB (P9211_11961).
- (S)-Methylmalonate semialdehyde <=> Methylmalonate. (S)-Methylmalonate semialdehyde + NAD+ + H2O <=> Methylmalonate + NADH + H+ (R03869, EC 1.2.1.3). Catalysed by aldehyde dehydrogenase (NAD+): P9211_03681.
- Mandelonitrile <=> Prunasin. Prunasin + H2O <=> Mandelonitrile + D-Glucose (R02558, EC 3.2.1.21). Catalysed by beta-glucosidase: P9211_01281.
- Prunasin <=> Amygdalin. Prunasin + D-Glucose <=> Amygdalin + H2O (R02985, EC 3.2.1.21). Catalysed by beta-glucosidase: P9211_01281.
- Quercetin <=> Isoquercitrin. Isoquercitrin + H2O <=> Quercetin + beta-D-Glucose (R13065, EC 3.2.1.21). Catalysed by beta-glucosidase: P9211_01281.
- D-Ribulose 5-phosphate <=> D-Ribulose. ATP + D-Ribulose <=> ADP + D-Ribulose 5-phosphate (R01526, EC 2.7.1.47). Catalysed by D-ribulokinase: xylB (P9211_03441).
- GTP <=> Guanosine 3'-diphosphate 5'-triphosphate. ATP + GTP <=> AMP + Guanosine 3'-diphosphate 5'-triphosphate (R00429, EC 2.7.6.5). Catalysed by GTP diphosphokinase / guanosine-3',5'-bis(diphosphate) 3'-diphosphatase: spoT (P9211_02091).
- Guanosine 3'-diphosphate 5'-triphosphate <=> Guanosine 3',5'-bis(diphosphate). Guanosine 3'-diphosphate 5'-triphosphate + H2O <=> Guanosine 3',5'-bis(diphosphate) + Orthophosphate (R03409, EC 3.6.1.11, 3.6.1.40). Catalysed by exopolyphosphatase / guanosine-5'-triphosphate,3'-diphosphate pyrophosphatase: ppx (P9211_04581).
- Guanosine 3',5'-bis(diphosphate) <=> GDP. Guanosine 3',5'-bis(diphosphate) + H2O <=> GDP + Diphosphate (R00336, EC 3.1.7.2). Catalysed by GTP diphosphokinase / guanosine-3',5'-bis(diphosphate) 3'-diphosphatase: spoT.
- GDP <=> GTP. GTP + Pyruvate <=> GDP + Phosphoenolpyruvate (R00430, EC 2.7.1.40). Catalysed by pyruvate kinase: pykF.
- GTP <=> 3',5'-Cyclic GMP. GTP <=> 3',5'-Cyclic GMP + Diphosphate (R00434, EC 4.6.1.1). Catalysed by adenylate cyclase: P9211_01721.
- Xanthosine 5'-phosphate <=> Xanthosine. Xanthosine 5'-phosphate + H2O <=> Xanthosine + Orthophosphate (R02719, EC 3.1.3.5). Catalysed by 5'/3'-nucleotidase: surE.
- GTP <=> dGTP. dGTP + Thioredoxin disulfide + H2O <=> GTP + Thioredoxin (R02020, EC 1.17.4.2). Catalysed by ribonucleotide reductase, class II: nrdJ (P9211_07711).
- dGTP <=> dGMP. dGTP + H2O <=> dGMP + Diphosphate (R01855, EC 3.6.1.-). Catalysed by XTP/dITP diphosphohydrolase: P9211_03061.
- Deoxyguanosine <=> dGMP. dGMP + H2O <=> Deoxyguanosine + Orthophosphate (R01968, EC 3.1.3.5). Catalysed by 5'/3'-nucleotidase: surE.
- Tetrahydrofolate <=> 10-Formyltetrahydrofolate. 10-Formyltetrahydrofolate + H2O <=> Formate + Tetrahydrofolate (R00944, EC 3.5.1.10). Catalysed by formyltetrahydrofolate deformylase: purU (P9211_18381).
- Folinic acid <=> 5,10-Methenyltetrahydrofolate. ATP + Folinic acid + H+ <=> ADP + Orthophosphate + 5,10-Methenyltetrahydrofolate (R02301, EC 6.3.3.2). Catalysed by 5-formyltetrahydrofolate cyclo-ligase: P9211_11381.
- Tetrahydrofolate <=> 10-Formyltetrahydrofolate. L-Methionyl-tRNA + 10-Formyltetrahydrofolate <=> Tetrahydrofolate + N-Formylmethionyl-tRNA (R03940, EC 2.1.2.9). Catalysed by methionyl-tRNA formyltransferase: fmt (P9211_09241).
- Tetrahydrofolate <=> 5,10-Methenyltetrahydrofolate. 5'-Phosphoribosylglycinamide + 5,10-Methenyltetrahydrofolate + H2O <=> 5'-Phosphoribosyl-N-formylglycinamide + Tetrahydrofolate (R04326, EC 2.1.2.2). Catalysed by phosphoribosylglycinamide formyltransferase 1: purN.
- L-Methionine <=> Methanethiol. O-Acetyl-L-homoserine + Methanethiol <=> L-Methionine + Acetate (R00651, EC 2.5.1.49). Catalysed by O-acetylhomoserine (thiol)-lyase: met17 (P9211_07511).
- Sulfate <=> Adenylyl sulfate. ADP + Sulfate <=> Orthophosphate + Adenylyl sulfate (R00530, EC 2.7.7.5). Catalysed by sulfate adenylyltransferase (ADP) / ATP adenylyltransferase: apa2 (P9211_08901).
- Adenylyl sulfate <=> P1,P4-Bis(5'-adenosyl)tetraphosphate. Adenylyl sulfate + ATP <=> Sulfate + P1,P4-Bis(5'-adenosyl)tetraphosphate (R01618, EC 2.7.7.53). Catalysed by sulfate adenylyltransferase (ADP) / ATP adenylyltransferase: apa2.
- Adenosine <=> Adenine. Adenosine + Orthophosphate <=> Adenine + alpha-D-Ribose 1-phosphate (R01561, EC 2.4.2.1). Catalysed by purine-nucleoside/S-methyl-5'-thioadenosine phosphorylase / adenosine deaminase: P9211_05311.
- AMP <=> Adenine. AMP + Diphosphate <=> Adenine + 5-Phospho-alpha-D-ribose 1-diphosphate (R00190, EC 2.4.2.7). Catalysed by adenine phosphoribosyltransferase: apt (P9211_14741).
- P1,P4-Bis(5'-adenosyl)tetraphosphate <=> ADP. ADP + ATP <=> Orthophosphate + P1,P4-Bis(5'-adenosyl)tetraphosphate (R00126, EC 2.7.7.53). Catalysed by sulfate adenylyltransferase (ADP) / ATP adenylyltransferase: apa2.
- ATP <=> 3',5'-Cyclic AMP. ATP <=> 3',5'-Cyclic AMP + Diphosphate (R00089, EC 4.6.1.1). Catalysed by adenylate cyclase: P9211_01721.
- ATP <=> dATP. dATP + Thioredoxin disulfide + H2O <=> ATP + Thioredoxin (R02014, EC 1.17.4.2). Catalysed by ribonucleotide reductase, class II: nrdJ.
- dATP <=> dADP. dATP + Pyruvate <=> dADP + Phosphoenolpyruvate (R01138, EC 2.7.1.40). Catalysed by pyruvate kinase: pykF.
- dADP <=> dAMP. ATP + dAMP <=> ADP + dADP (R01547, EC 2.7.4.3). Catalysed by adenylate kinase: adk.
- dAMP <=> Deoxyadenosine. dAMP + H2O <=> Deoxyadenosine + Orthophosphate (R02088, EC 3.1.3.5). Catalysed by 5'/3'-nucleotidase: surE.
- Cob(I)yrinate a,c diamide <=> Adenosyl cobyrinate a,c diamide. Cob(I)yrinate a,c diamide + ATP <=> Adenosyl cobyrinate a,c diamide + Triphosphate (R05220, EC 2.5.1.17). Catalysed by cob(I)alamin adenosyltransferase: P9211_02701; cob(I)alamin adenosyltransferase: cobO, P9211_16901.
- Phytyl diphosphate <=> Geranylgeranyl diphosphate. Geranylgeranyl diphosphate + 3 H+ + 3 NADPH <=> Phytyl diphosphate + 3 NADP+ (R02063, EC 1.3.1.83). Catalysed by geranylgeranyl diphosphate/geranylgeranyl-bacteriochlorophyllide a reductase: chlP (P9211_10031).
- 1-(5'-Phosphoribosyl)-5-amino-4-imidazolecarboxamide <=> 5-Amino-4-imidazolecarboxyamide. 1-(5'-Phosphoribosyl)-5-amino-4-imidazolecarboxamide + Diphosphate <=> 5-Amino-4-imidazolecarboxyamide + 5-Phospho-alpha-D-ribose 1-diphosphate (R04378, EC 2.4.2.7). Catalysed by adenine phosphoribosyltransferase: apt.
- Dimethylallyl diphosphate <=> tRNA containing 6-isopentenyladenosine. Dimethylallyl diphosphate + tRNA adenine <=> Diphosphate + tRNA containing 6-isopentenyladenosine (R01122, EC 2.5.1.75). Catalysed by tRNA dimethylallyltransferase: miaA (P9211_17621).
- D-Fructose <=> D-Fructose 6-phosphate. ATP + D-Fructose <=> ADP + D-Fructose 6-phosphate (R00760, EC 2.7.1.4). Catalysed by fructokinase: P9211_17531.
- D-Fructose 1-phosphate <=> Glycerone phosphate. D-Fructose 1-phosphate <=> Glycerone phosphate + D-Glyceraldehyde (R02568, EC 4.1.2.13). Catalysed by fructose-bisphosphate aldolase, class II: cbbA.
- beta-D-Glucose <=> beta-D-Glucose 6-phosphate. ATP + beta-D-Glucose <=> ADP + beta-D-Glucose 6-phosphate (R01600, EC 2.7.1.2). Catalysed by glucokinase: glk, P9211_10611.
- CTP <=> CMP. CTP + H2O <=> CMP + Diphosphate (R00515, EC 3.6.1.-). Catalysed by nucleoside triphosphate pyrophosphatase: maf (P9211_12351).
- CMP <=> Cytidine. CMP + H2O <=> Cytidine + Orthophosphate (R00511, EC 3.1.3.5). Catalysed by 5'/3'-nucleotidase: surE.
- Uracil <=> Cytosine. Cytosine + H2O <=> Uracil + Ammonia (R00974, EC 3.5.4.1). Catalysed by cytosine/creatinine deaminase: codA (P9211_13521).
- CDP <=> CMP. ATP + CMP <=> ADP + CDP (R00512, EC 2.7.4.25). Catalysed by pantoate ligase / CMP/dCMP kinase: cmk.
- CTP <=> dCTP. dCTP + Thioredoxin disulfide + H2O <=> CTP + Thioredoxin (R02022, EC 1.17.4.2). Catalysed by ribonucleotide reductase, class II: nrdJ.
- dCTP <=> dUTP. dCTP + H2O <=> dUTP + Ammonia (R02325, EC 3.5.4.13). Catalysed by dCTP deaminase: dcd (P9211_02691).
- dUTP <=> UTP. dUTP + Thioredoxin disulfide + H2O <=> UTP + Thioredoxin (R02023, EC 1.17.4.2). Catalysed by ribonucleotide reductase, class II: nrdJ.
- dUDP <=> dUMP. ATP + dUMP <=> ADP + dUDP (R02098, EC 2.7.4.9). Catalysed by dTMP kinase: tmk.
- L-Serine <=> 5,10-Methylenetetrahydromethanopterin. L-Serine + 5,6,7,8-Tetrahydromethanopterin <=> 5,10-Methylenetetrahydromethanopterin + Glycine + H2O (R09099, EC 2.1.2.1). Catalysed by glycine hydroxymethyltransferase: glyA.
- Uroporphyrinogen I <=> Coproporphyrinogen I. Uroporphyrinogen I <=> Coproporphyrinogen I + 4 CO2 (R04972, EC 4.1.1.37). Catalysed by uroporphyrinogen decarboxylase: hemE.
- Protoporphyrin <=> Magnesium protoporphyrin. ATP + Protoporphyrin + Magnesium cation + H2O <=> ADP + Orthophosphate + Magnesium protoporphyrin + 2 H+ (R03877, EC 6.6.1.1). Catalysed by magnesium chelatase subunit H: chlH (P9211_09361); magnesium chelatase subunit D: chlD (P9211_03141); magnesium chelatase subunit I: chlI (P9211_11361).
- Magnesium protoporphyrin <=> Magnesium protoporphyrin monomethyl ester. S-Adenosyl-L-methionine + Magnesium protoporphyrin <=> S-Adenosyl-L-homocysteine + Magnesium protoporphyrin monomethyl ester (R04237, EC 2.1.1.11). Catalysed by magnesium-protoporphyrin O-methyltransferase: chlM (P9211_01861).
- Links NADPH + Magnesium protoporphyrin monomethyl ester and NADP+ + Divinylprotochlorophyllide. Magnesium protoporphyrin monomethyl ester + 3 NADPH + 3 H+ + 3 Oxygen <=> Divinylprotochlorophyllide + 3 NADP+ + 5 H2O (R10068, EC 1.14.13.81). Catalysed by magnesium-protoporphyrin IX monomethyl ester (oxidative) cyclase: pniIL34 (P9211_09191).
- Protochlorophyllide <=> Chlorophyllide. Chlorophyllide + NADP+ <=> Protochlorophyllide + NADPH + H+ (R03845, EC 1.3.1.33). Catalysed by protochlorophyllide reductase: P9211_05441, P9211_07421, P9211_14681.
- Chlorophyllide <=> Chlorophyll a. Chlorophyllide + Phytyl diphosphate <=> Chlorophyll a + Diphosphate (R06284, EC 2.5.1.62). Catalysed by chlorophyll/bacteriochlorophyll a synthase: chlG (P9211_04241).
- Protochlorophyllide <=> Chlorophyllide. Chlorophyllide + Oxidized ferredoxin + 2 ADP + 2 Orthophosphate <=> Protochlorophyllide + Reduced ferredoxin + 2 ATP + 2 H2O (R06282, EC 1.3.7.7). Catalysed by light-independent protochlorophyllide reductase subunit L: chlL (P9211_05451); light-independent protochlorophyllide reductase subunit N: chlN (P9211_05471); light-independent protochlorophyllide reductase subunit B: chlB (P9211_05461).
- Heme <=> Heme O. Heme + H2O + trans,trans-Farnesyl diphosphate <=> Heme O + Diphosphate (R07411, EC 2.5.1.141). Catalysed by heme o synthase: cyoE (P9211_04461).
- Heme O <=> Heme A. Heme O + H2O + 2 Acceptor <=> Heme A + 2 Reduced acceptor (R07412, EC 1.17.99.9). Catalysed by heme a synthase: ctaA (P9211_04451).
- Heme <=> Biliverdin. Heme + 6 Reduced ferredoxin + 3 Oxygen + 6 H+ <=> Biliverdin + Fe2+ + CO + 6 Oxidized ferredoxin + 3 H2O (R11579, EC 1.14.15.20). Catalysed by heme oxygenase (biliverdin-producing, ferredoxin): ho1 (P9211_17151).
- Hydroxyproline <=> L-1-Pyrroline-3-hydroxy-5-carboxylate. Hydroxyproline + NAD+ <=> L-1-Pyrroline-3-hydroxy-5-carboxylate + NADH + H+ (R03291, EC 1.5.1.2). Catalysed by pyrroline-5-carboxylate reductase: proC.
- Hydroxyproline <=> L-1-Pyrroline-3-hydroxy-5-carboxylate. Hydroxyproline + NADP+ <=> L-1-Pyrroline-3-hydroxy-5-carboxylate + NADPH + H+ (R03293, EC 1.5.1.2). Catalysed by pyrroline-5-carboxylate reductase: proC.
- alpha-D-Ribose 1-phosphate <=> D-Ribose 5-phosphate (R01057, EC 5.4.2.2). Catalysed by phosphoglucomutase: pgm.
- UMP <=> UTP. UTP + H2O <=> UMP + Diphosphate (R00662, EC 3.6.1.-). Catalysed by nucleoside triphosphate pyrophosphatase: maf.
- UMP <=> Uridine. UMP + H2O <=> Uridine + Orthophosphate (R00963, EC 3.1.3.5). Catalysed by 5'/3'-nucleotidase: surE.
- UMP <=> Uracil. UMP + Diphosphate <=> Uracil + 5-Phospho-alpha-D-ribose 1-diphosphate (R00966, EC 2.4.2.9). Catalysed by uracil phosphoribosyltransferase: upp (P9211_09861); pyrimidine operon attenuation protein / uracil phosphoribosyltransferase: pyrR (P9211_15511).

The pathway described above: Metabolic pathways - Prochlorococcus marinus MIT 9211
KEGG pathway pmj01100
